1009464.3 (emmamglass/Gardnerella_Pangenome): Pyrimidine metabolism
Organism: Gardnerella vaginalis HMP9231
38 reactions and 49 genes.
The model file names no subsystems; reactions are grouped by the subsystem or pathway that their identifiers have in BiGG, VMH, KEGG or MetaCyc, so a group may be only a fragment of its pathway.
Gene identifiers with a prefix, such as gvg:HMPREF0421_21258, appear to be sequence matches in KEGG and can belong to other species.

1. UTP:RNA uridylyltransferase (rxn05848_c), EC 2.7.7.48, 2.7.7.52, 2.7.7.6
   PPi => UTP  (cytosol)
   Genes: gvg:HMPREF0421_21258 or gvh:HMPREF9231_0331 or gvh:HMPREF9231_0330 or gvh:HMPREF9231_0803

2. CTP synthase (rxn33242_c), EC 6.3.4.2
   H2O + ATP + L-Glutamine + UTP => ADP + Phosphate + L-Glutamate + CTP + 2 H+  (cytosol)
   Genes: gvh:HMPREF9231_0452

3. CTP aminohydrolase (rxn00407_c), EC 3.5.4.13
   H2O + CTP + H+ <=> NH3 + UTP  (cytosol)
   Genes: gvh:HMPREF9231_0072

4. Utp:Ammonia Ligase (Adp-Forming) (rxn32058_c), EC 6.3.4.2
   ATP + NH3 + UTP => ADP + Phosphate + CTP + 2 H+  (cytosol)
   Genes: gvh:HMPREF9231_0452

5. Ctp:Rna Cytidylyltransferase (Dna-Directed) (rxn05847_c), EC 2.7.7.48, 2.7.7.6
   PPi => CTP  (cytosol)
   Genes: gvg:HMPREF0421_21258 or gvh:HMPREF9231_0331 or gvh:HMPREF9231_0330 or gvh:HMPREF9231_0803

6. P1,P4-Bis(5'-Uridyl)-Tetraphosphate Uridylohydrolase (rxn00714_c), EC 3.6.1.17
   UppppU + H2O => UMP + UTP + H+  (cytosol)
   Genes: pas:Pars_2202

7. Rxnqt-4150 (rxn31059_c), EC 3.1.3.5
   H2O + UMP => Uridine + Phosphate  (cytosol)
   Genes: bih:BIP78_1623

8. Uridine:Phosphate Alpha-D-Ribosyltransferase (rxn01366_c), EC 2.4.2.2, 2.4.2.3
   Phosphate + Uridine <=> Uracil + Ribose 1-phosphate  (cytosol)
   Genes: psyt:DSAG12_03462

9. deoxyuridine:orthophosphate 2-deoxy-D-ribosyltransferase (rxn01799_c), EC 2.4.2.1, 2.4.2.23, 2.4.2.3
   Phosphate + Deoxyuridine <=> Uracil + deoxyribose-1-phosphate  (cytosol)
   Genes: psyt:DSAG12_03462

10. UMP diphosphorylase (rxn29942_c), EC 2.4.2.9
   Uracil + PRPP => PPi + H+ + UMP  (cytosol)
   Genes: gvh:HMPREF9231_1368

11. Ump Kinase (rxn32095_c), EC 2.7.4.14, 2.7.4.22, 2.7.4.4
   ATP + H+ + UMP <=> ADP + UDP  (cytosol)
   Genes: gvg:HMPREF0421_20809 or ske:Sked_19860

12. 5'-Nucleotidase (Dcmp) (rxn29952_c), EC 3.1.3.-, 3.1.3.5
   dCMP + H2O => Deoxycytidine + Phosphate  (cytosol)
   Genes: bih:BIP78_1623

13. Cytidine-5'-Monophosphate Phosphohydrolase (rxn32982_c), EC 3.1.3.5, 3.1.3.91
   CMP + H2O => Cytidine + Phosphate  (cytosol)
   Genes: bih:BIP78_1623

14. ATP:pseudouridine 5'-phosphotransferase (rxn02375_c), EC 2.7.1.83
   Pseudouridine + ATP <=> Pseudouridine 5'-phosphate + ADP + H+  (cytosol)
   Genes: gvg:HMPREF0421_21148

15. Deoxycytidine Triphosphate:Dna Deoxynucleotidyltransferase (Dna-Directed) (rxn05818_c), EC 2.7.7.7
   PPi => dCTP  (cytosol)
   Genes: gvh:HMPREF9231_1282 or hho:HydHO_0530 or gvh:HMPREF9231_1326 or gvh:HMPREF9231_0826 or hcv:FTV88_1571 or sphd:HY78_02190 or gvh:HMPREF9231_1035 or sti:Sthe_0940 or gvg:HMPREF0421_21184 or gvh:HMPREF9231_0002 or gvh:HMPREF9231_0991

16. Dctp Deaminase (rxn32567_c), EC 3.5.4.13
   H2O + H+ + dCTP <=> NH3 + dUTP  (cytosol)
   Genes: gvh:HMPREF9231_0072

17. Dutp Pyrophosphatase (rxn32257_c), EC 3.6.1.19, 3.6.1.23
   dUTP + H2O => PPi + 2 H+ + dUMP  (cytosol)
   Genes: cst:CLOST_0588 or gvg:HMPREF0421_20624 or gvh:HMPREF9231_1158

18. 5'-Nucleotidase (Dump) (rxn29956_c), EC 3.1.3.5
   dUMP + H2O => Deoxyuridine + Phosphate  (cytosol)
   Genes: bih:BIP78_1623

19. ATP:dUMP phosphotransferase (rxn30447_c), EC 2.7.4.4, 2.7.4.9
   ATP + H+ + dUMP <=> ADP + dUDP  (cytosol)
   Genes: gvh:HMPREF9231_1283

20. 2'-Deoxyuridine 5'-diphosphate:oxidized-thioredoxin (rxn30431_c), EC 1.17.4.1
   trdrd + UDP <=> dUDP + trdox + H2O  (cytosol)
   Genes: gvg:HMPREF0421_21333 or gvh:HMPREF9231_0189 or mev:Metev_0772

21. 2'-Deoxycytidine diphosphate:oxidized-thioredoxin 2'-oxidoreductase (rxn30430_c), EC 1.17.4.1
   CDP + trdrd <=> dCDP + H2O + trdox  (cytosol)
   Genes: gvg:HMPREF0421_21333 or gvh:HMPREF9231_0189 or mev:Metev_0772

22. Cytidylate Kinase (rxn28376_c), EC 2.7.4.14, 2.7.4.25
   ATP + H+ + dCMP <=> ADP + dCDP  (cytosol)
   Genes: ske:Sked_19860

23. Thioredoxin Reductase (Nadph) (rxn32758_c), EC 1.6.4.5, 1.8.1.9
   NADPH + H+ + trdox <=> NADP + trdrd  (cytosol)
   Genes: tsm:ASU32_13775 or tac:Ta0984 or gvg:HMPREF0421_20118 or cmr:Cycma_1744

24. 5,10-Methylenetetrahydrofolate:dUMP C-methyltransferase (rxn32556_c), EC 2.1.1.45
   5-10-Methylenetetrahydrofolate + dUMP => dTMP + Dihydrofolate  (cytosol)
   Genes: gvg:HMPREF0421_20547

25. 5'-nucleotidase (dTMP) (rxn29955_c), EC 3.1.3.35, 3.1.3.5
   dTMP + H2O => Thymidine + Phosphate  (cytosol)
   Genes: bih:BIP78_1623

26. Thymidylate Kinase (rxn33672_c), EC 2.7.4.12, 2.7.4.13, 2.7.4.9
   ATP + H+ + dTMP <=> dTDP + ADP  (cytosol)
   Genes: gvh:HMPREF9231_1283

27. Deoxythymidine Triphosphate:Dna Deoxynucleotidyltransferase (Dna-Directed) (rxn05819_c), EC 2.7.7.7
   PPi => TTP  (cytosol)
   Genes: gvh:HMPREF9231_1282 or hho:HydHO_0530 or gvh:HMPREF9231_1326 or gvh:HMPREF9231_0826 or hcv:FTV88_1571 or sphd:HY78_02190 or gvh:HMPREF9231_1035 or sti:Sthe_0940 or gvg:HMPREF0421_21184 or gvh:HMPREF9231_0002 or gvh:HMPREF9231_0991

28. ODCase (rxn38244_c), EC 4.1.1.23
   Orotidylic acid + H+ => CO2 + UMP  (cytosol)
   Genes: gvh:HMPREF9231_0805 or gvh:HMPREF9231_0814

29. CARBPSYN-RXN (rxn38060_c), EC 6.3.5.5
   H2O + 2 ATP + L-Glutamine + H2CO3 => Carbamoylphosphate + 2 ADP + Phosphate + L-Glutamate + 2 H+  (cytosol)
   Genes: gvh:HMPREF9231_0807 or gvh:HMPREF9231_0806 or haxi:HAALTHF_04080n

30. ASPCARBTRANS-RXN (rxn35448_c), EC 2.1.3.2
   L-Aspartate + Carbamoylphosphate => Phosphate + H+ + N-Carbamoyl-L-aspartate  (cytosol)
   Genes: gvh:HMPREF9231_0816

31. Dihydroorotase (rxn35449_c), EC 3.5.2.3
   N-Carbamoyl-L-aspartate + H+ <=> S-Dihydroorotate + H2O  (cytosol)
   Genes: gvg:HMPREF0421_20749

32. (S)-Dihydroorotate:Nad+ Oxidoreductase (rxn01361_c), EC 1.3.1.14, 1.3.3.2
   NAD + S-Dihydroorotate <=> NADH + H+ + Orotate  (cytosol)
   Genes: gvg:HMPREF0421_20752

33. OPRT (rxn38243_c), EC 2.4.2.10
   PPi + H+ + Orotidylic acid <=> Orotate + PRPP  (cytosol)
   Genes: gvh:HMPREF9231_0811 or bla:BLA_0674

34. (S)-dihydroorotate:quinone oxidoreductase (rxn31423_c), EC 1.3.5.2
   Chinone + S-Dihydroorotate <=> Quinol + Orotate  (cytosol)
   Genes: gvh:HMPREF9231_1161

35. Cytidine-5'-Monophosphate Phosphoribohydrolase (rxn15049_c), EC 3.2.2.10
   H2O + CMP <=> Cytosine + alpha-D-Ribose 5-phosphate  (cytosol)
   Genes: prag:EKN56_03970

36. Polyribonucleotide:Phosphate Uridylyltransferase (rxn05843_c), EC 2.7.7.8
   Phosphate => UDP  (cytosol)
   Genes: gvh:HMPREF9231_1219

37. Polyribonucleotide:Phosphate Cytidylyltransferase (rxn05845_c), EC 2.7.7.8
   Phosphate => CDP  (cytosol)
   Genes: gvh:HMPREF9231_1219

38. Cytidylate Kinase (rxn27766_c), EC 2.7.4.14, 2.7.4.25
   ATP + CMP + H+ <=> ADP + CDP  (cytosol)
   Genes: ske:Sked_19860